Sulfur relay system - Pseudomonas sp. NBB
KEGG pathway psnd04122
Organism: Pseudomonas sp. NBB (Prokaryotes > Bacteria > other Gammaproteobacteria > Pseudomonas)
Derived from the reference map by orthology, which does not show that the pathway is active here.
Only part of this genome's gene assignments is listed here.
Class: Genetic Information Processing > Folding, sorting and degradation

Interactions and regulation (reference wiring, genes placed by orthology)
  tusB activates tusC.
  tusD activates tusC.

Genes
  thiI (NY023_25625): tRNA uracil 4-sulfurtransferase [K03151; EC 2.8.1.4]
  thiS (NY023_25915): sulfur carrier protein [K03154]
  moaE (NY023_23065): molybdopterin synthase catalytic subunit [K03635; EC 2.8.1.12]
  moaC (NY023_23075): cyclic pyranopterin monophosphate synthase [K03637; EC 4.6.1.17]
  moaB (NY023_08815): molybdopterin adenylyltransferase [K03638; EC 2.7.7.75]
  moaB (NY023_20780): molybdopterin adenylyltransferase [K03638; EC 2.7.7.75]
  tusD (NY023_17910): tRNA 2-thiouridine synthesizing protein D [K07235; EC 2.8.1.-]
  tusC (NY023_17915): tRNA 2-thiouridine synthesizing protein C [K07236]
  tusB (NY023_17920): tRNA 2-thiouridine synthesizing protein B [K07237]
